A KEGG organism pathway
Organism: Salmonella enterica subsp. enterica serovar Paratyphi B (Prokaryotes > Bacteria > Enterobacteria > Salmonella)
Derived from the reference map by orthology, which does not show that the pathway is active here.

Reactions
* 4-Maleylacetoacetate <=> 4-Fumarylacetoacetate (R03181, EC 5.2.1.2). Catalysed by maleylacetoacetate isomerase: SPAB_00840.
* Phenylacetaldehyde => Phenylacetic acid. Phenylacetaldehyde + NAD+ + H2O <=> Phenylacetic acid + NADH + H+ (R02536, EC 1.2.1.39). Catalysed by phenylacetaldehyde dehydrogenase: SPAB_03902.

This pathway is Styrene degradation - Salmonella enterica subsp. enterica serovar Paratyphi B.
KEGG pathway spq00643
Class: Metabolism > Xenobiotics biodegradation and metabolism
